Organism: Escherichia coli O157:H7
Category: Metabolite Pathway / Metabolic
Propagated by homology from SMP0641406

## Summary
Phospholipids are membrane components in E. coli. The major phospholipids of E. coli are phosphatidylethanolamine, phosphatidylglycerol, and cardiolipin. All phospholipids contain sn-glycerol-3-phosphate esterified with fatty acids at the sn-1 and sn-2 positions. The reaction starts from a glycerone phosphate (dihydroxyacetone phosphate) produced in glycolysis. The glycerone phosphate is transformed into an sn-glycerol 3-phosphate (glycerol 3 phosphate) by NADPH-driven glycerol-3-phosphate dehydrogenase. sn-Glycerol 3-phosphate is transformed to a 1-acyl-sn-glycerol 3-phosphate (lysophosphatidic acid). This can be achieved by an sn-glycerol-3-phosphate acyltransferase that interacts either with a long-chain acyl-CoA or with an acyl-[acp]. The 1-acyl-sn-glycerol 3-phosphate is transformed into a 1,2-diacyl-sn-glycerol 3-phosphate (phosphatidic acid) through a 1-acylglycerol-3-phosphate O-acyltransferase. This compound is then converted into a CPD-diacylglycerol through a CTP phosphatidate cytididyltransferase. CPD-diacylglycerol can be transformed either into an L-1-phosphatidylserine or an L-1-phosphatidylglycerol-phosphate through a phosphatidylserine synthase or a phosphatidylglycerophosphate synthase, respectively. The L-1-phosphatidylserine transforms into L-1-phosphatidylethanolamine through a phosphatidylserine decarboxylase. On the other hand, L-1-phosphatidylglycerol-phosphate gets transformed into an L-1-phosphatidyl-glycerol through a phosphatidylglycerophosphatase. These 2 products combine to produce a cardiolipin and an ethanolamine. The L-1 phosphatidyl-glycerol can also interact with cardiolipin synthase resulting in a glycerol and a cardiolipin.

## References
PMID 8041620, PMID 9278503, PMID 16738553, PMID 10074094, PMID 6251087, PMID 6997313, PMID 1557036, PMID 2995358, PMID 2002065, PMID 9205837, PMID 3042771, PMID 7610040, PMID 2846511, PMID 8940025, PMID 9097039, PMID 2846510, PMID 8905232

Pathway: Cardiolipin Biosynthesis CL(15:0cycw5/10:0(3-OH)/15:0cycw5/10:0(3-OH)) (SMP0673104)